Transport, golgi apparatus in Homo sapiens
Subsystem of Th2_Cell_SpecificModel (HelikarLab/COMO), a genome-scale metabolic model of Homo sapiens. It holds 17 reactions and 1 gene.

1. ADP/ATP Transporter, Golgi
   ADP [Golgi] + ATP [cytoplasm] → ADP [cytoplasm] + ATP [Golgi]

2. Ceramide Transport Protein
   N-Acylsphingosine [cytoplasm] ⇌ N-Acylsphingosine [Golgi]
   Genes: CERT1
   Note: non-vesicular intracellular transport of ceramide

3. Ceramide Transport Protein
   D-Glucosyl-N-Acylsphingosine [cytoplasm] ⇌ D-Glucosyl-N-Acylsphingosine [Golgi]
   Genes: CERT1
   Note: non-vesicular intracellular transport of glucocerebroside

4. Choline Phosphate Intracellular Transport
   Choline Phosphate [cytoplasm] ⇌ Choline Phosphate [Golgi]
   Note: unknown mechanism for transport - no strong evidence to indicate further lysosomal or golgi metabolism NJ

5. Transport of F1Alpha (from Golgi to Lysosome)
   F1Alpha [Golgi] ⇌ F1Alpha [lysosome]

6. Transport of Galactosyl Glucosyl Ceramide
   Galactosyl Glucosyl Ceramide [cytoplasm] ⇌ Galactosyl Glucosyl Ceramide [Golgi]
   Note: unknown mechanism for transport - however must get to other intracellular compartments (e.g. lysosome for degradation) NJ

7. Transport of gncore 2, Golgi Apparatus
   GlcNac-Alpha-1,4-Core 2 [Golgi] ⇌ GlcNac-Alpha-1,4-Core 2 [cytoplasm]

8. H2O Transport, Golgi Apparatus
   H2O [cytoplasm] ⇌ H2O [Golgi]

9. HMR 7431
   Protein-Linked Serine Residue (Glycosaminoglycan Attachment Site) [cytoplasm] ⇌ Protein-Linked Serine Residue (Glycosaminoglycan Attachment Site) [Golgi]

10. HMR 7432
   Protein-Linked Serine Residue (Glycosaminoglycan Attachment Site) [Golgi] ⇌ Protein-Linked Serine Residue (Glycosaminoglycan Attachment Site) [lysosome]

11. HMR 9667
   ((N-Acetyl-D-Glucosaminyl)5-(Alpha-D-Mannosyl)2-Beta-D-Mannosyl-Diacetylchitobiosyl)-L-Asparagine (Protein) [Golgi] ⇌ ((N-Acetyl-D-Glucosaminyl)5-(Alpha-D-Mannosyl)2-Beta-D-Mannosyl-Diacetylchitobiosyl)-L-Asparagine (Protein) [cytoplasm]

12. HMR 9669
   Core 5 [Golgi] ⇌ Core 5 [cytoplasm]

13. HMR 9670
   Core 7 [Golgi] ⇌ Core 7 [cytoplasm]

14. HMR 9671
   Core 8 [Golgi] ⇌ Core 8 [cytoplasm]

15. Proton Diffusion, Golgi Apparatus
   H+ [Golgi] ⇌ H+ [cytoplasm]

16. Phosphate Transport, Golgi Apparatus
   Orthophosphate [Golgi] → Orthophosphate [cytoplasm]

17. Sphingomyelin Intracellular Transport
   Sphingomyelin [cytoplasm] ⇌ Sphingomyelin [Golgi]
   Note: unknown mechanism for transport - however must get to other intracellular compartments (e.g. lysosome for degradation) NJ